phaeogem Ectocarpus sp6 SP: 5'-deoxyadenosine degradation II
Organism: Ectocarpus
3 reactions and 5 genes.

1. 5'-deoxyadenosine nuclosidase
   5'-deoxyadenosine + H2O → 5-deoxy-D-ribose + adenine  (cytosol)
   Genes: (Ecto_sp6_S_contig39_11185_1 and Ecto_sp6_S_contig39_11184_1) or (Ecto_sp6_S_contig37_10755_1)

2. RXN-21317
   ATP + 5-deoxy-D-ribose → ADP + 5-deoxy-α-D-ribose 1-phosphate + H+  (cytosol)
   Genes: Ecto_sp6_S_contig34_10147_1

3. RXN-21315
   5-deoxy-α-D-ribose 1-phosphate ⇌ 5-deoxy-D-ribulose 1-phosphate  (cytosol)
   Genes: (Ecto_sp6_S_contig21_6627_1) or (Ecto_sp6_S_contig34_10147_1)

Genes: Ecto_sp6_S_contig21_6627_1, Ecto_sp6_S_contig34_10147_1, Ecto_sp6_S_contig39_11185_1, Ecto_sp6_S_contig39_11184_1, Ecto_sp6_S_contig37_10755_1